Cardiolipin Biosynthesis CL(i-13:0/16:0/19:0/i-24:0) (SMP0315414)

Organism: Mus musculus
Category: Metabolite Pathway / Metabolic

Description:
Cardiolipin (CL) is an important component of the inner mitochondrial membrane where it constitutes about 20% of the total lipid composition. It is essential for the optimal function of numerous enzymes that are involved in mitochondrial energy metabolism (Wikipedia). Cardiolipin biosynthesis occurs mainly in the mitochondria, but there also exists an alternative synthesis route for CDP-diacylglycerol that takes place in the endoplasmic reticulum. This second route may supplement this pathway. All membrane-localized enzymes are coloured dark green in the image. First, dihydroxyacetone phosphate (or glycerone phosphate) from glycolysis is used by the cytosolic enzyme glycerol-3-phosphate dehydrogenase [NAD(+)] to synthesize sn-glycerol 3-phosphate. Second, the mitochondrial outer membrane enzyme glycerol-3-phosphate acyltransferase esterifies an acyl-group to the sn-1 position of sn-glycerol 3-phosphate to form 1-acyl-sn-glycerol 3-phosphate (lysophosphatidic acid or LPA). Third, the enzyme 1-acyl-sn-glycerol-3-phosphate acyltransferase converts LPA into phosphatidic acid (PA or 1,2-diacyl-sn-glycerol 3-phosphate) by esterifying an acyl-group to the sn-2 position of the glycerol backbone. PA is then transferred to the inner mitochondrial membrane to continue cardiolipin synthesis. Fourth, magnesium-dependent phosphatidate cytidylyltransferase catalyzes the conversion of PA into CDP-diacylglycerol. Fifth, CDP-diacylglycerol--glycerol-3-phosphate 3-phosphatidyltransferase synthesizes phosphatidylglycerophosphate (PGP). Sixth, phosphatidylglycerophosphatase and protein-tyrosine phosphatase dephosphorylates PGP to form phosphatidylglycerol (PG). Last, cardiolipin synthase catalyzes the synthesis of cardiolipin by transferring a phosphatidyl group from a second CDP-diacylglycerol to PG. It requires a divalent metal cation cofactor.

References:
PMID 3027100, PMID 3755721, PMID 3015943, PMID 1721057, PMID 16682971, PMID 16141072